Vitamins and Cofactor Biosynthesis in an organism or community that the file does not name
Subsystem of SRR9275559.asm1 (Gibbons-Lab/2021_microbiome_course_data), a genome-scale metabolic model of an organism or community that the file does not name. It holds 4 reactions and 1 gene.
The model file names no subsystems; reactions are grouped by the subsystem or pathway that their identifiers have in BiGG, VMH, KEGG or MetaCyc, so a group may be only a fragment of its pathway.

- 4-Amino-5-hydroxymethyl-2-methylpyrimidine + CTP => 4-Amino-2-methyl-5-phosphomethylpyrimidine + CDP + H+ in the cytosol. Hydroxymethylpyrimidine kinase (CTP), encoded by k141_31_13. MetaNetX MNXR143165.
- 4-Amino-5-hydroxymethyl-2-methylpyrimidine + UTP => 4-Amino-2-methyl-5-phosphomethylpyrimidine + H+ + UDP in the cytosol. Hydroxymethylpyrimidine kinase (UTP), encoded by k141_31_13. MetaNetX MNXR143166.
- 4-Amino-5-hydroxymethyl-2-methylpyrimidine + GTP => 4-Amino-2-methyl-5-phosphomethylpyrimidine + GDP + H+ in the cytosol. Hydroxymethylpyrimidine kinase (GTP), encoded by k141_31_13. MetaNetX MNXR143167.
- D-4'-Phosphopantothenate + CTP + L-Cysteine => N-((R)-4-Phosphopantothenoyl)-L-cysteine + CDP + H+ + Phosphate in the cytosol. Phosphopantothenate-cysteine ligase (EC 6.3.2.5), no gene assigned. MetaNetX MNXR103118.